# Cardiolipin Biosynthesis CL(i-12:0/13:0/i-21:0/23:0) (SMP0306412)

Organism: Mus musculus
Category: Metabolite Pathway / Metabolic

## Description
Cardiolipin (CL) is an important component of the inner mitochondrial membrane where it constitutes about 20% of the total lipid composition. It is essential for the optimal function of numerous enzymes that are involved in mitochondrial energy metabolism (Wikipedia). Cardiolipin biosynthesis occurs mainly in the mitochondria, but there also exists an alternative synthesis route for CDP-diacylglycerol that takes place in the endoplasmic reticulum. This second route may supplement this pathway. All membrane-localized enzymes are coloured dark green in the image. First, dihydroxyacetone phosphate (or glycerone phosphate) from glycolysis is used by the cytosolic enzyme glycerol-3-phosphate dehydrogenase [NAD(+)] to synthesize sn-glycerol 3-phosphate. Second, the mitochondrial outer membrane enzyme glycerol-3-phosphate acyltransferase esterifies an acyl-group to the sn-1 position of sn-glycerol 3-phosphate to form 1-acyl-sn-glycerol 3-phosphate (lysophosphatidic acid or LPA). Third, the enzyme 1-acyl-sn-glycerol-3-phosphate acyltransferase converts LPA into phosphatidic acid (PA or 1,2-diacyl-sn-glycerol 3-phosphate) by esterifying an acyl-group to the sn-2 position of the glycerol backbone. PA is then transferred to the inner mitochondrial membrane to continue cardiolipin synthesis. Fourth, magnesium-dependent phosphatidate cytidylyltransferase catalyzes the conversion of PA into CDP-diacylglycerol. Fifth, CDP-diacylglycerol--glycerol-3-phosphate 3-phosphatidyltransferase synthesizes phosphatidylglycerophosphate (PGP). Sixth, phosphatidylglycerophosphatase and protein-tyrosine phosphatase dephosphorylates PGP to form phosphatidylglycerol (PG). Last, cardiolipin synthase catalyzes the synthesis of cardiolipin by transferring a phosphatidyl group from a second CDP-diacylglycerol to PG. It requires a divalent metal cation cofactor.

## References
PMID 3027100, PMID 3755721, PMID 3015943, PMID 1721057, PMID 16682971, PMID 16141072